JB_bin_11_pep (JianfengLiu1/Biohydrogen_GEMs_iMeta): Purine metabolism
Organism: an organism or community that the file does not name
9 reactions and 5 genes.
The model file names no subsystems; reactions are grouped by the subsystem or pathway that their identifiers have in BiGG, VMH, KEGG or MetaCyc, so a group may be only a fragment of its pathway.

- DGDP + H+ + Phosphoenolpyruvate => DGTP + Pyruvate in the cytosol. DGTP:pyruvate 2-O-phosphotransferase, cytosol (EC 2.7.1.40), encoded by JB_bin_11_GM001650.
- ATP + Reduced FMN => DATP + FMN C17H19N4O9P + H2O in the cytosol. ANTDR, encoded by JB_bin_11_GM002762.
- ADP + ATP + 4 H+ => P1,P3-Bis(5-adenosyl) triphosphate + Diphosphate in the cytosol. AP3S, encoded by JB_bin_11_GM001347.
- H2O + P1,P3-Bis(5-adenosyl) triphosphate => ADP + AMP + 5 H+ in the cytosol. TPHAP, no gene assigned.
- ATP + Deoxyguanosine => ADP + DGMP + H+ in the cytosol. Deoxyguanosine kinase (EC 2.7.1.113, 2.7.1.145, 2.7.1.74), encoded by JB_bin_11_GM000487.
- ATP + GTP + 6 H+ => AMP + PppGpp in the cytosol. GDPDPKE, encoded by JB_bin_11_GM001960.
- H2O + PppGpp => GTP + 7 H+ + Diphosphate in the cytosol. PPGPPDPE, encoded by JB_bin_11_GM001960.
- Reduced FMN + GTP => DGTP + FMN C17H19N4O9P + H2O in the cytosol. RNTR2_2, encoded by JB_bin_11_GM002762.
- DADP + H+ + Phosphoenolpyruvate => DATP + Pyruvate in the cytosol. DATP:pyruvate O2-phosphotransferase Purine metabolism EC:2.7.1.40, encoded by JB_bin_11_GM001650.